azospira_genomic (mishakula-group/community_sampling), a genome-scale metabolic model of an organism or community that the file does not name: subsystems with one or two reactions (part 1 of 8)
The model file names no subsystems; reactions are grouped by the subsystem or pathway that their identifiers have in BiGG, VMH, KEGG or MetaCyc, so a group may be only a fragment of its pathway.

methanol oxidation to formaldehyde IV
1. hydrogen-peroxide:hydrogen-peroxide oxidoreductase (oryzae_CAT_oryzae_c), EC 1.11.1.6, 1.11.1.21
   2 H2O20 [oryzae_c] + 0.01 oryzae_CAT_oryzae_c upper bound [fraction_reaction] => 2 H2O0 [oryzae_c] + O20 [oryzae_c]
   Genes: oryzae_NC_016616_1_2377494_2375344
2. methanol:hydrogen-peroxide oxidoreductase (oryzae_PRDX_oryzae_c), EC 1.11.1.6, 1.11.1.21
   H2O20 [oryzae_c] + Methanol0 [oryzae_c] + 0.01 oryzae_PRDX_oryzae_c upper bound [fraction_reaction] => 2 H2O0 [oryzae_c] + Formaldehyde0 [oryzae_c]
   Genes: oryzae_NC_016616_1_2377494_2375344

PWY2
1. hydrogen-peroxide:hydrogen-peroxide oxidoreductase (oryzae_CAT_oryzae_c), EC 1.11.1.6, 1.11.1.21
   2 H2O20 [oryzae_c] + 0.01 oryzae_CAT_oryzae_c upper bound [fraction_reaction] => 2 H2O0 [oryzae_c] + O20 [oryzae_c]
   Genes: oryzae_NC_016616_1_2377494_2375344
2. methanol:hydrogen-peroxide oxidoreductase (oryzae_PRDX_oryzae_c), EC 1.11.1.6, 1.11.1.21
   H2O20 [oryzae_c] + Methanol0 [oryzae_c] + 0.01 oryzae_PRDX_oryzae_c upper bound [fraction_reaction] => 2 H2O0 [oryzae_c] + Formaldehyde0 [oryzae_c]
   Genes: oryzae_NC_016616_1_2377494_2375344

pyruvate fermentation to acetoin III
1. pyruvate:thiamin diphosphate acetaldehydetransferase (decarboxylating) (oryzae_PDHam1hi_oryzae_c), EC 1.2.4.1
   H+0 [oryzae_c] + Pyruvate0 [oryzae_c] + TPP0 [oryzae_c] + 0.01 oryzae_PDHam1hi_oryzae_c lower bound [fraction_reaction] => CO20 [oryzae_c] + 2-Hydroxyethyl-ThPP0 [oryzae_c]
   Genes: (oryzae_NC_016616_1_2035088_2036740 or oryzae_NC_016616_1_3796853_3795120) and oryzae_NC_016616_1_3795099_3794611

acetaldehyde biosynthesis II
1. pyruvate:thiamin diphosphate acetaldehydetransferase (decarboxylating) (oryzae_PDHam1hi_oryzae_c), EC 1.2.4.1
   H+0 [oryzae_c] + Pyruvate0 [oryzae_c] + TPP0 [oryzae_c] + 0.01 oryzae_PDHam1hi_oryzae_c lower bound [fraction_reaction] => CO20 [oryzae_c] + 2-Hydroxyethyl-ThPP0 [oryzae_c]
   Genes: (oryzae_NC_016616_1_2035088_2036740 or oryzae_NC_016616_1_3796853_3795120) and oryzae_NC_016616_1_3795099_3794611

chitin degradation II (Vibrio)
1. chitobiose N-acetylglucosaminohydrolase (oryzae_HXAD_oryzae_c), EC 3.2.1.52, 3.2.1.29, 3.2.1.30
   H2O0 [oryzae_c] + Chitobiose0 [oryzae_c] + 0.01 oryzae_HXAD_oryzae_c upper bound [fraction_reaction] => 2 N-Acetyl-D-glucosamine0 [oryzae_c]
   Genes: oryzae_NC_016616_1_2621749_2622723
2. chitobiose N-acetylglucosaminohydrolase (oryzae_rxn15005_oryzae_c0_oryzae_c), EC 3.2.1.52, 3.2.1.29, 3.2.1.30
   H2O0 [oryzae_c] + Chitobiose0 [oryzae_c] + 0.01 oryzae_rxn15005_oryzae_c0_oryzae_c upper bound [fraction_reaction] => 2 N-Acetyl-beta-D-glucosamine0 [oryzae_c]
   Genes: oryzae_NC_016616_1_2621749_2622723

chitin degradation III (Serratia)
1. chitobiose N-acetylglucosaminohydrolase (oryzae_HXAD_oryzae_c), EC 3.2.1.52, 3.2.1.29, 3.2.1.30
   H2O0 [oryzae_c] + Chitobiose0 [oryzae_c] + 0.01 oryzae_HXAD_oryzae_c upper bound [fraction_reaction] => 2 N-Acetyl-D-glucosamine0 [oryzae_c]
   Genes: oryzae_NC_016616_1_2621749_2622723
2. chitobiose N-acetylglucosaminohydrolase (oryzae_rxn15005_oryzae_c0_oryzae_c), EC 3.2.1.52, 3.2.1.29, 3.2.1.30
   H2O0 [oryzae_c] + Chitobiose0 [oryzae_c] + 0.01 oryzae_rxn15005_oryzae_c0_oryzae_c upper bound [fraction_reaction] => 2 N-Acetyl-beta-D-glucosamine0 [oryzae_c]
   Genes: oryzae_NC_016616_1_2621749_2622723

MUC-GLYCAN DEG
1. chitobiose N-acetylglucosaminohydrolase (oryzae_HXAD_oryzae_c), EC 3.2.1.52, 3.2.1.29, 3.2.1.30
   H2O0 [oryzae_c] + Chitobiose0 [oryzae_c] + 0.01 oryzae_HXAD_oryzae_c upper bound [fraction_reaction] => 2 N-Acetyl-D-glucosamine0 [oryzae_c]
   Genes: oryzae_NC_016616_1_2621749_2622723
2. chitobiose N-acetylglucosaminohydrolase (oryzae_rxn15005_oryzae_c0_oryzae_c), EC 3.2.1.52, 3.2.1.29, 3.2.1.30
   H2O0 [oryzae_c] + Chitobiose0 [oryzae_c] + 0.01 oryzae_rxn15005_oryzae_c0_oryzae_c upper bound [fraction_reaction] => 2 N-Acetyl-beta-D-glucosamine0 [oryzae_c]
   Genes: oryzae_NC_016616_1_2621749_2622723

alkylnitronates degradation
1. 2-Nitropropane:oxygen 2-oxidoreductase (oryzae_rxn00019_oryzae_c0_oryzae_c), EC 1.13.12.16, 1.13.11.32
   O20 [oryzae_c] + 2 2-Nitropropane0 [oryzae_c] + 0.01 oryzae_rxn00019_oryzae_c0_oryzae_c upper bound [fraction_reaction] => 2 H+0 [oryzae_c] + 2 Nitrite0 [oryzae_c] + 2 Acetone0 [oryzae_c]
   Genes: oryzae_NC_016616_1_446052_446966
2. Nitrite reductase (NAD(P)H) (oryzae_NTRIR2y_oryzae_c), EC 1.7.1.4, 1.6.6.4
   5 H+0 [oryzae_c] + Nitrite0 [oryzae_c] + 3 NADPH0 [oryzae_c] + 0.01 oryzae_NTRIR2y_oryzae_c lower bound [fraction_reaction] => 2 H2O0 [oryzae_c] + NH30 [oryzae_c] + 3 NADP0 [oryzae_c]
   Genes: oryzae_NC_016616_1_1924142_1926541

BACTERIOFERRITIN-PWY
1. Fe(II):oxygen oxidoreductase (oryzae_FERO_oryzae_c), EC 1.16.3.1
   4 H+0 [oryzae_c] + O20 [oryzae_c] + 4 Fe2+0 [oryzae_c] + 0.01 oryzae_FERO_oryzae_c upper bound [fraction_reaction] => 2 H2O0 [oryzae_c] + 4 fe30 [oryzae_c]
   Genes: oryzae_NC_016616_1_2888603_2888142

arsenite oxidation I (respiratory)
1. Ferrocytochrome-c:oxygen oxidoreductase (oryzae_rxn00058_oryzae_c0_oryzae_c), EC 1.9.3.1
   4 H+0 + O20 + 4 Cytochrome c2+0 => 2 H2O0 + 4 Cytochrome c3+0  (oryzae_c)
   Genes: oryzae_NC_016616_1_1711022_1712389 and oryzae_NC_016616_1_1712468_1713076 Closed in the default model.

arsenite to oxygen electron transfer (via azurin)
1. Ferrocytochrome-c:oxygen oxidoreductase (oryzae_rxn00058_oryzae_c0_oryzae_c), EC 1.9.3.1
   4 H+0 + O20 + 4 Cytochrome c2+0 => 2 H2O0 + 4 Cytochrome c3+0  (oryzae_c)
   Genes: oryzae_NC_016616_1_1711022_1712389 and oryzae_NC_016616_1_1712468_1713076 Closed in the default model.

NADPH to cytochrome c oxidase via plastocyanin
1. Ferrocytochrome-c:oxygen oxidoreductase (oryzae_rxn00058_oryzae_c0_oryzae_c), EC 1.9.3.1
   4 H+0 + O20 + 4 Cytochrome c2+0 => 2 H2O0 + 4 Cytochrome c3+0  (oryzae_c)
   Genes: oryzae_NC_016616_1_1711022_1712389 and oryzae_NC_016616_1_1712468_1713076 Closed in the default model.
2. Ferredoxin:NADP+ oxidoreductase (oryzae_rxn05937_oryzae_c0_oryzae_c), EC 1.18.1.2, 1.6.7.1
   H+0 [oryzae_c] + NADP0 [oryzae_c] + 2 Reducedferredoxin0 [oryzae_c] + 0.01 oryzae_rxn05937_oryzae_c0_oryzae_c upper bound [fraction_reaction] => NADPH0 [oryzae_c] + 2 Oxidizedferredoxin0 [oryzae_c]
   Genes: oryzae_NC_016616_1_2406341_2405592

dipyrromethane cofactor biosynthesis
1. porphobilinogen:(4-[2-carboxyethyl]-3-[carboxymethyl]pyrrol-2-yl)methyltransferase (hydrolysing) (oryzae_HMBS_oryzae_c), EC 2.5.1.61, 4.3.1.8
   H2O0 [oryzae_c] + 4 Porphobilinogen0 [oryzae_c] + 0.01 oryzae_HMBS_oryzae_c upper bound [fraction_reaction] => 4 NH30 [oryzae_c] + Hydroxymethylbilane0 [oryzae_c]
   Genes: oryzae_NC_016616_1_1683792_1682872

PWY2B4Q-9
1. ATP phosphohydrolase (oryzae_ATPM_oryzae_c), EC 7.1.2.2, 3.6.3.14
   H2O0 [oryzae_c] + ATP0 [oryzae_c] + 0.01 oryzae_ATPM_oryzae_c upper bound [fraction_reaction] => Phosphate0 [oryzae_c] + H+0 [oryzae_c] + ADP0 [oryzae_c]
   Genes: (oryzae_NC_016616_1_870272_871804 and oryzae_NC_016616_1_872721_874121) or oryzae_NC_016616_1_256934_255927 or oryzae_NC_016616_1_2911196_2912905 or oryzae_NC_016616_1_3268484_3267717 or oryzae_NC_016616_1_564014_565033 or NC_016616_1_82797_81301
2. ATP phosphohydrolase (lipopolysaccharide-exporting) (oryzae_rxn08787_c0), EC 7.5.2.5, 3.6.3.39
   H2O0 [oryzae_c] + ATP0 [oryzae_c] + kdo2-lipid a0 [oryzae_c] + 0.01 oryzae_rxn08787_c0 upper bound [fraction_reaction] => Phosphate0 [oryzae_c] + H+0 [oryzae_c] + ADP0 [oryzae_c] + kdo2-lipid a0 [oryzae_e]
   Genes: NC_016616_1_82797_81301

oleandomycin activation/inactivation
1. ATP phosphohydrolase (oryzae_ATPM_oryzae_c), EC 7.1.2.2, 3.6.3.14
   H2O0 [oryzae_c] + ATP0 [oryzae_c] + 0.01 oryzae_ATPM_oryzae_c upper bound [fraction_reaction] => Phosphate0 [oryzae_c] + H+0 [oryzae_c] + ADP0 [oryzae_c]
   Genes: (oryzae_NC_016616_1_870272_871804 and oryzae_NC_016616_1_872721_874121) or oryzae_NC_016616_1_256934_255927 or oryzae_NC_016616_1_2911196_2912905 or oryzae_NC_016616_1_3268484_3267717 or oryzae_NC_016616_1_564014_565033 or NC_016616_1_82797_81301
2. xenobiotic-transporting ATPase (oryzae_rxn05641_c0), EC 7.6.2.2, 3.6.3.44
   H2O0 [oryzae_c] + ATP0 [oryzae_c] + Puromycin0 [oryzae_c] + 0.01 oryzae_rxn05641_c0 upper bound [fraction_reaction] => Phosphate0 [oryzae_c] + H+0 [oryzae_c] + ADP0 [oryzae_c] + Puromycin0 [oryzae_e]
   Genes: oryzae_NC_016616_1_2911196_2912905

poly(ribitol phosphate) wall teichoic acid biosynthesis I (B. subtilis)
1. ATP phosphohydrolase (oryzae_ATPM_oryzae_c), EC 7.1.2.2, 3.6.3.14
   H2O0 [oryzae_c] + ATP0 [oryzae_c] + 0.01 oryzae_ATPM_oryzae_c upper bound [fraction_reaction] => Phosphate0 [oryzae_c] + H+0 [oryzae_c] + ADP0 [oryzae_c]
   Genes: (oryzae_NC_016616_1_870272_871804 and oryzae_NC_016616_1_872721_874121) or oryzae_NC_016616_1_256934_255927 or oryzae_NC_016616_1_2911196_2912905 or oryzae_NC_016616_1_3268484_3267717 or oryzae_NC_016616_1_564014_565033 or NC_016616_1_82797_81301
2. UDP-N-acetyl-D-mannosamine:N-acetyl-beta-D-glucosaminyldiphosphoundecaprenol beta-1,4-N-acetylmannosaminyltransferase (agri_rxn03852_agri_c0_agri_c)
   0.01 agri_rxn03852_agri_c0_agri_c upper bound [fraction_reaction] + UDP-N-acetyl-D-mannosamine0 [agri_c] + Undecaprenyl diphospho N-acetyl-glucosamine0 [agri_c] <=> N-Acetyl-beta-D-mannosaminyl-1,4-N-acetyl-D- glucosaminyldiphosphoundecaprenol0 [agri_c] + 0.01 agri_rxn03852_agri_c0_agri_c lower bound [fraction_reaction] + UDP0 [agri_c]

poly(ribitol phosphate) wall teichoic acid biosynthesis II (S. aureus)
1. ATP phosphohydrolase (oryzae_ATPM_oryzae_c), EC 7.1.2.2, 3.6.3.14
   H2O0 [oryzae_c] + ATP0 [oryzae_c] + 0.01 oryzae_ATPM_oryzae_c upper bound [fraction_reaction] => Phosphate0 [oryzae_c] + H+0 [oryzae_c] + ADP0 [oryzae_c]
   Genes: (oryzae_NC_016616_1_870272_871804 and oryzae_NC_016616_1_872721_874121) or oryzae_NC_016616_1_256934_255927 or oryzae_NC_016616_1_2911196_2912905 or oryzae_NC_016616_1_3268484_3267717 or oryzae_NC_016616_1_564014_565033 or NC_016616_1_82797_81301

poly(3-O-beta-D-glucopyranosyl-N-acetylgalactosamine 1-phosphate) wall teichoic acid biosynthesis
1. ATP phosphohydrolase (oryzae_ATPM_oryzae_c), EC 7.1.2.2, 3.6.3.14
   H2O0 [oryzae_c] + ATP0 [oryzae_c] + 0.01 oryzae_ATPM_oryzae_c upper bound [fraction_reaction] => Phosphate0 [oryzae_c] + H+0 [oryzae_c] + ADP0 [oryzae_c]
   Genes: (oryzae_NC_016616_1_870272_871804 and oryzae_NC_016616_1_872721_874121) or oryzae_NC_016616_1_256934_255927 or oryzae_NC_016616_1_2911196_2912905 or oryzae_NC_016616_1_3268484_3267717 or oryzae_NC_016616_1_564014_565033 or NC_016616_1_82797_81301

ATP biosynthesis
1. ATP phosphohydrolase (oryzae_ATPM_oryzae_c), EC 7.1.2.2, 3.6.3.14
   H2O0 [oryzae_c] + ATP0 [oryzae_c] + 0.01 oryzae_ATPM_oryzae_c upper bound [fraction_reaction] => Phosphate0 [oryzae_c] + H+0 [oryzae_c] + ADP0 [oryzae_c]
   Genes: (oryzae_NC_016616_1_870272_871804 and oryzae_NC_016616_1_872721_874121) or oryzae_NC_016616_1_256934_255927 or oryzae_NC_016616_1_2911196_2912905 or oryzae_NC_016616_1_3268484_3267717 or oryzae_NC_016616_1_564014_565033 or NC_016616_1_82797_81301
2. F(1)-ATPase (oryzae_ATPS4m), EC 7.1.2.2, 3.6.3.14
   Phosphate0 [oryzae_c] + ADP0 [oryzae_c] + 4 H+0 [oryzae_e] + 0.01 oryzae_ATPS4m upper bound [fraction_reaction] <=> H2O0 [oryzae_c] + 3 H+0 [oryzae_c] + ATP0 [oryzae_c] + 0.01 oryzae_ATPS4m lower bound [fraction_reaction]
   Genes: oryzae_NC_016616_1_870272_871804 and oryzae_NC_016616_1_872721_874121

arsenate detoxification II
1. ATP phosphohydrolase (oryzae_ATPM_oryzae_c), EC 7.1.2.2, 3.6.3.14
   H2O0 [oryzae_c] + ATP0 [oryzae_c] + 0.01 oryzae_ATPM_oryzae_c upper bound [fraction_reaction] => Phosphate0 [oryzae_c] + H+0 [oryzae_c] + ADP0 [oryzae_c]
   Genes: (oryzae_NC_016616_1_870272_871804 and oryzae_NC_016616_1_872721_874121) or oryzae_NC_016616_1_256934_255927 or oryzae_NC_016616_1_2911196_2912905 or oryzae_NC_016616_1_3268484_3267717 or oryzae_NC_016616_1_564014_565033 or NC_016616_1_82797_81301
2. ATP phosphohydrolase (ferric-ion-transporting) (oryzae_FE3abc)
   H2O0 [oryzae_c] + ATP0 [oryzae_c] + fe30 [oryzae_e] + 0.01 oryzae_FE3abc upper bound [fraction_reaction] => Phosphate0 [oryzae_c] + H+0 [oryzae_c] + fe30 [oryzae_c] + ADP0 [oryzae_c]
   Genes: oryzae_NC_016616_1_1216143_1215058 or oryzae_NC_016616_1_1731256_1733577 or oryzae_NC_016616_1_2350975_2352750 or oryzae_NC_016616_1_256940_256071 or oryzae_NC_016616_1_3148621_3147017 or oryzae_NC_016616_1_3187160_3188482 or oryzae_NC_016616_1_3239636_3238221 or oryzae_NC_016616_1_334627_336306

roxarsone degradation I
1. ATP phosphohydrolase (oryzae_ATPM_oryzae_c), EC 7.1.2.2, 3.6.3.14
   H2O0 [oryzae_c] + ATP0 [oryzae_c] + 0.01 oryzae_ATPM_oryzae_c upper bound [fraction_reaction] => Phosphate0 [oryzae_c] + H+0 [oryzae_c] + ADP0 [oryzae_c]
   Genes: (oryzae_NC_016616_1_870272_871804 and oryzae_NC_016616_1_872721_874121) or oryzae_NC_016616_1_256934_255927 or oryzae_NC_016616_1_2911196_2912905 or oryzae_NC_016616_1_3268484_3267717 or oryzae_NC_016616_1_564014_565033 or NC_016616_1_82797_81301
2. ATP phosphohydrolase (ferric-ion-transporting) (oryzae_FE3abc)
   H2O0 [oryzae_c] + ATP0 [oryzae_c] + fe30 [oryzae_e] + 0.01 oryzae_FE3abc upper bound [fraction_reaction] => Phosphate0 [oryzae_c] + H+0 [oryzae_c] + fe30 [oryzae_c] + ADP0 [oryzae_c]
   Genes: oryzae_NC_016616_1_1216143_1215058 or oryzae_NC_016616_1_1731256_1733577 or oryzae_NC_016616_1_2350975_2352750 or oryzae_NC_016616_1_256940_256071 or oryzae_NC_016616_1_3148621_3147017 or oryzae_NC_016616_1_3187160_3188482 or oryzae_NC_016616_1_3239636_3238221 or oryzae_NC_016616_1_334627_336306

PWY-8421
1. ATP phosphohydrolase (oryzae_ATPM_oryzae_c), EC 7.1.2.2, 3.6.3.14
   H2O0 [oryzae_c] + ATP0 [oryzae_c] + 0.01 oryzae_ATPM_oryzae_c upper bound [fraction_reaction] => Phosphate0 [oryzae_c] + H+0 [oryzae_c] + ADP0 [oryzae_c]
   Genes: (oryzae_NC_016616_1_870272_871804 and oryzae_NC_016616_1_872721_874121) or oryzae_NC_016616_1_256934_255927 or oryzae_NC_016616_1_2911196_2912905 or oryzae_NC_016616_1_3268484_3267717 or oryzae_NC_016616_1_564014_565033 or NC_016616_1_82797_81301
2. ATP phosphohydrolase (lipopolysaccharide-exporting) (oryzae_rxn08787_c0), EC 7.5.2.5, 3.6.3.39
   H2O0 [oryzae_c] + ATP0 [oryzae_c] + kdo2-lipid a0 [oryzae_c] + 0.01 oryzae_rxn08787_c0 upper bound [fraction_reaction] => Phosphate0 [oryzae_c] + H+0 [oryzae_c] + ADP0 [oryzae_c] + kdo2-lipid a0 [oryzae_e]
   Genes: NC_016616_1_82797_81301

PWY-8422
1. ATP phosphohydrolase (oryzae_ATPM_oryzae_c), EC 7.1.2.2, 3.6.3.14
   H2O0 [oryzae_c] + ATP0 [oryzae_c] + 0.01 oryzae_ATPM_oryzae_c upper bound [fraction_reaction] => Phosphate0 [oryzae_c] + H+0 [oryzae_c] + ADP0 [oryzae_c]
   Genes: (oryzae_NC_016616_1_870272_871804 and oryzae_NC_016616_1_872721_874121) or oryzae_NC_016616_1_256934_255927 or oryzae_NC_016616_1_2911196_2912905 or oryzae_NC_016616_1_3268484_3267717 or oryzae_NC_016616_1_564014_565033 or NC_016616_1_82797_81301
2. ATP phosphohydrolase (lipopolysaccharide-exporting) (oryzae_rxn08787_c0), EC 7.5.2.5, 3.6.3.39
   H2O0 [oryzae_c] + ATP0 [oryzae_c] + kdo2-lipid a0 [oryzae_c] + 0.01 oryzae_rxn08787_c0 upper bound [fraction_reaction] => Phosphate0 [oryzae_c] + H+0 [oryzae_c] + ADP0 [oryzae_c] + kdo2-lipid a0 [oryzae_e]
   Genes: NC_016616_1_82797_81301

PWY-8423
1. ATP phosphohydrolase (oryzae_ATPM_oryzae_c), EC 7.1.2.2, 3.6.3.14
   H2O0 [oryzae_c] + ATP0 [oryzae_c] + 0.01 oryzae_ATPM_oryzae_c upper bound [fraction_reaction] => Phosphate0 [oryzae_c] + H+0 [oryzae_c] + ADP0 [oryzae_c]
   Genes: (oryzae_NC_016616_1_870272_871804 and oryzae_NC_016616_1_872721_874121) or oryzae_NC_016616_1_256934_255927 or oryzae_NC_016616_1_2911196_2912905 or oryzae_NC_016616_1_3268484_3267717 or oryzae_NC_016616_1_564014_565033 or NC_016616_1_82797_81301
2. ATP phosphohydrolase (lipopolysaccharide-exporting) (oryzae_rxn08787_c0), EC 7.5.2.5, 3.6.3.39
   H2O0 [oryzae_c] + ATP0 [oryzae_c] + kdo2-lipid a0 [oryzae_c] + 0.01 oryzae_rxn08787_c0 upper bound [fraction_reaction] => Phosphate0 [oryzae_c] + H+0 [oryzae_c] + ADP0 [oryzae_c] + kdo2-lipid a0 [oryzae_e]
   Genes: NC_016616_1_82797_81301

poly(glycerol phosphate) wall teichoic acid biosynthesis
1. ATP phosphohydrolase (oryzae_ATPM_oryzae_c), EC 7.1.2.2, 3.6.3.14
   H2O0 [oryzae_c] + ATP0 [oryzae_c] + 0.01 oryzae_ATPM_oryzae_c upper bound [fraction_reaction] => Phosphate0 [oryzae_c] + H+0 [oryzae_c] + ADP0 [oryzae_c]
   Genes: (oryzae_NC_016616_1_870272_871804 and oryzae_NC_016616_1_872721_874121) or oryzae_NC_016616_1_256934_255927 or oryzae_NC_016616_1_2911196_2912905 or oryzae_NC_016616_1_3268484_3267717 or oryzae_NC_016616_1_564014_565033 or NC_016616_1_82797_81301

PI-ABC-TRANS
1. ATP phosphohydrolase (oryzae_ATPM_oryzae_c), EC 7.1.2.2, 3.6.3.14
   H2O0 [oryzae_c] + ATP0 [oryzae_c] + 0.01 oryzae_ATPM_oryzae_c upper bound [fraction_reaction] => Phosphate0 [oryzae_c] + H+0 [oryzae_c] + ADP0 [oryzae_c]
   Genes: (oryzae_NC_016616_1_870272_871804 and oryzae_NC_016616_1_872721_874121) or oryzae_NC_016616_1_256934_255927 or oryzae_NC_016616_1_2911196_2912905 or oryzae_NC_016616_1_3268484_3267717 or oryzae_NC_016616_1_564014_565033 or NC_016616_1_82797_81301
2. phosphate-transporting ATPase (oryzae_PIabc), EC 7.3.2.1, 3.6.3.27
   H2O0 [oryzae_c] + ATP0 [oryzae_c] + Phosphate [oryzae_p] + 0.01 oryzae_PIabc upper bound [fraction_reaction] => 2 Phosphate0 [oryzae_c] + H+0 [oryzae_c] + ADP0 [oryzae_c]
   Genes: oryzae_NC_016616_1_1628472_1627471 or oryzae_NC_016616_1_256934_255927 or oryzae_NC_016616_1_3268484_3267717

EXC-STARCH-N27
1. ATP phosphohydrolase (oryzae_ATPM_oryzae_c), EC 7.1.2.2, 3.6.3.14
   H2O0 [oryzae_c] + ATP0 [oryzae_c] + 0.01 oryzae_ATPM_oryzae_c upper bound [fraction_reaction] => Phosphate0 [oryzae_c] + H+0 [oryzae_c] + ADP0 [oryzae_c]
   Genes: (oryzae_NC_016616_1_870272_871804 and oryzae_NC_016616_1_872721_874121) or oryzae_NC_016616_1_256934_255927 or oryzae_NC_016616_1_2911196_2912905 or oryzae_NC_016616_1_3268484_3267717 or oryzae_NC_016616_1_564014_565033 or NC_016616_1_82797_81301
2. TRANS-RXNAVI-26732.ce.brachyexp.CPD-3609_CPD-3609 (oryzae_MALTabc)
   H2O0 [oryzae_c] + ATP0 [oryzae_c] + Maltose0 [oryzae_e] + 0.01 oryzae_MALTabc upper bound [fraction_reaction] => Phosphate0 [oryzae_c] + H+0 [oryzae_c] + ADP0 [oryzae_c] + Maltose0 [oryzae_c]
   Genes: oryzae_NC_016616_1_256934_255927 or oryzae_NC_016616_1_2970505_2968679

NA-F0F1ATPSYN
1. ATP phosphohydrolase (oryzae_ATPM_oryzae_c), EC 7.1.2.2, 3.6.3.14
   H2O0 [oryzae_c] + ATP0 [oryzae_c] + 0.01 oryzae_ATPM_oryzae_c upper bound [fraction_reaction] => Phosphate0 [oryzae_c] + H+0 [oryzae_c] + ADP0 [oryzae_c]
   Genes: (oryzae_NC_016616_1_870272_871804 and oryzae_NC_016616_1_872721_874121) or oryzae_NC_016616_1_256934_255927 or oryzae_NC_016616_1_2911196_2912905 or oryzae_NC_016616_1_3268484_3267717 or oryzae_NC_016616_1_564014_565033 or NC_016616_1_82797_81301
2. Na+ F1FO ATP synthase (oryzae_rxn90055_c0), EC 7.2.2.1, 3.6.3.15
   Phosphate0 [oryzae_c] + H+0 [oryzae_c] + ADP0 [oryzae_c] + 4 Na+0 [oryzae_e] + 0.01 oryzae_rxn90055_c0 upper bound [fraction_reaction] => H2O0 [oryzae_c] + ATP0 [oryzae_c] + 4 Na+0 [oryzae_c]
   Genes: oryzae_NC_016616_1_870272_871804 and oryzae_NC_016616_1_872721_874121

iron reduction and absorption
1. Fe2+:NAD+ oxidoreductase (oryzae_rxn00068_oryzae_c0_oryzae_c), EC 1.16.1.7
   2 fe30 [oryzae_c] + NADH0 [oryzae_c] + 0.01 oryzae_rxn00068_oryzae_c0_oryzae_c lower bound [fraction_reaction] => H+0 [oryzae_c] + 2 Fe2+0 [oryzae_c] + NAD0 [oryzae_c]
2. Fe2+:NAD+ oxidoreductase (agri_rxn00068_agri_c0_agri_c), EC 1.16.1.7
   NADH0 [agri_c] + 2 fe30 [agri_c] + 0.01 agri_rxn00068_agri_c0_agri_c lower bound [fraction_reaction] => NAD0 [agri_c] + 2 Fe2+0 [agri_c] + H+0 [agri_c]

ethylene biosynthesis III (microbes)
1. Fe2+:NAD+ oxidoreductase (oryzae_rxn00068_oryzae_c0_oryzae_c), EC 1.16.1.7
   2 fe30 [oryzae_c] + NADH0 [oryzae_c] + 0.01 oryzae_rxn00068_oryzae_c0_oryzae_c lower bound [fraction_reaction] => H+0 [oryzae_c] + 2 Fe2+0 [oryzae_c] + NAD0 [oryzae_c]
2. superoxide:superoxide oxidoreductase (oryzae_rxn00206_oryzae_c0_oryzae_c), EC 1.15.1.1
   2 H+0 [oryzae_c] + 2 O2-0 [oryzae_c] + 0.01 oryzae_rxn00206_oryzae_c0_oryzae_c upper bound [fraction_reaction] => H2O20 [oryzae_c] + O20 [oryzae_c]
   Genes: oryzae_NC_016616_1_3508316_3508900

L-glutamate biosynthesis IV
1. L-glutamate:NAD+ oxidoreductase (transaminating) (oryzae_GLUS_oryzae_c), EC 1.4.1.14
   NAD0 + 2 L-Glutamate0 => H+0 + NADH0 + 2-Oxoglutarate0 + L-Glutamine0  (oryzae_c)
   Genes: oryzae_NC_016616_1_1135293_1139954 and oryzae_NC_016616_1_1139961_1141424 Closed in the default model.

L-glutamine degradation II
1. L-Glutamate:NADP+ oxidoreductase (transaminating) (oryzae_GLUS_nadph_oryzae_c), EC 1.4.1.13, 2.6.1.53
   H+0 [oryzae_c] + 2-Oxoglutarate0 [oryzae_c] + L-Glutamine0 [oryzae_c] + NADPH0 [oryzae_c] + 0.01 oryzae_GLUS_nadph_oryzae_c lower bound [fraction_reaction] => 2 L-Glutamate0 [oryzae_c] + NADP0 [oryzae_c]
   Genes: oryzae_NC_016616_1_1135293_1139954 and oryzae_NC_016616_1_1139961_1141424

cyanate degradation
1. carbonate hydro-lyase (carbon-dioxide-forming) (oryzae_HCO3E_oryzae_c), EC 4.2.1.1
   H+0 [oryzae_c] + H2CO30 [oryzae_c] + 0.01 oryzae_HCO3E_oryzae_c upper bound [fraction_reaction] <=> H2O0 [oryzae_c] + CO20 [oryzae_c] + 0.01 oryzae_HCO3E_oryzae_c lower bound [fraction_reaction]
   Genes: oryzae_NC_016616_1_3254688_3253252 and oryzae_NC_016616_1_3259238_3258276 and oryzae_NC_016616_1_3264662_3263421

CO2 fixation into oxaloacetate (anaplerotic)
1. carbonate hydro-lyase (carbon-dioxide-forming) (oryzae_HCO3E_oryzae_c), EC 4.2.1.1
   H+0 [oryzae_c] + H2CO30 [oryzae_c] + 0.01 oryzae_HCO3E_oryzae_c upper bound [fraction_reaction] <=> H2O0 [oryzae_c] + CO20 [oryzae_c] + 0.01 oryzae_HCO3E_oryzae_c lower bound [fraction_reaction]
   Genes: oryzae_NC_016616_1_3254688_3253252 and oryzae_NC_016616_1_3259238_3258276 and oryzae_NC_016616_1_3264662_3263421
2. phosphate:oxaloacetate carboxy-lyase (adding phosphate;phosphoenolpyruvate-forming) (oryzae_PPC_oryzae_c), EC 4.1.1.31
   H2O0 [oryzae_c] + CO20 [oryzae_c] + Phosphoenolpyruvate0 [oryzae_c] + 0.01 oryzae_PPC_oryzae_c lower bound [fraction_reaction] => Phosphate0 [oryzae_c] + H+0 [oryzae_c] + Oxaloacetate0 [oryzae_c]
   Genes: oryzae_NC_016616_1_1684042_1686816

carbon tetrachloride degradation II
1. formate:NADP+ oxidoreductase (oryzae_rxn00103_oryzae_c0_oryzae_c), EC 1.17.1.10
   NADP0 [oryzae_c] + Formate0 [oryzae_c] + 0.01 oryzae_rxn00103_oryzae_c0_oryzae_c upper bound [fraction_reaction] => CO20 [oryzae_c] + NADPH0 [oryzae_c]
   Genes: oryzae_NC_016616_1_1913808_1916537

NAD biosynthesis III (from nicotinamide)
1. ATP:nicotinamide-nucleotide adenylyltransferase (oryzae_ANNAT_oryzae_c), EC 2.7.7.18
   ATP0 [oryzae_c] + Nicotinamide ribonucleotide0 [oryzae_c] + 0.01 oryzae_ANNAT_oryzae_c upper bound [fraction_reaction] <=> PPi0 [oryzae_c] + NAD0 [oryzae_c] + 0.01 oryzae_ANNAT_oryzae_c lower bound [fraction_reaction]
   Genes: oryzae_NC_016616_1_459186_458557
2. ATP:nicotinamide-nucleotide adenylyltransferase (oryzae_NNATm_oryzae_c), EC 2.7.7.18
   ATP0 [oryzae_c] + Nicotinate ribonucleotide0 [oryzae_c] + 0.01 oryzae_NNATm_oryzae_c upper bound [fraction_reaction] <=> PPi0 [oryzae_c] + Deamido-NAD0 [oryzae_c] + 0.01 oryzae_NNATm_oryzae_c lower bound [fraction_reaction]
   Genes: oryzae_NC_016616_1_459186_458557

NAD salvage pathway IV (from nicotinamide riboside)
1. ATP:nicotinamide-nucleotide adenylyltransferase (oryzae_ANNAT_oryzae_c), EC 2.7.7.18
   ATP0 [oryzae_c] + Nicotinamide ribonucleotide0 [oryzae_c] + 0.01 oryzae_ANNAT_oryzae_c upper bound [fraction_reaction] <=> PPi0 [oryzae_c] + NAD0 [oryzae_c] + 0.01 oryzae_ANNAT_oryzae_c lower bound [fraction_reaction]
   Genes: oryzae_NC_016616_1_459186_458557
2. ATP:nicotinamide-nucleotide adenylyltransferase (oryzae_NNATm_oryzae_c), EC 2.7.7.18
   ATP0 [oryzae_c] + Nicotinate ribonucleotide0 [oryzae_c] + 0.01 oryzae_NNATm_oryzae_c upper bound [fraction_reaction] <=> PPi0 [oryzae_c] + Deamido-NAD0 [oryzae_c] + 0.01 oryzae_NNATm_oryzae_c lower bound [fraction_reaction]
   Genes: oryzae_NC_016616_1_459186_458557

guadinomine B biosynthesis
1. Carbon-dioxide:ammonia ligase (ADP-forming,carbamate-phosphorylating) (oryzae_CPS_oryzae_c), EC 6.3.4.16, 2.7.2.5
   H2O0 [oryzae_c] + CO20 [oryzae_c] + NH30 [oryzae_c] + 2 ATP0 [oryzae_c] + 0.01 oryzae_CPS_oryzae_c upper bound [fraction_reaction] => Phosphate0 [oryzae_c] + 3 H+0 [oryzae_c] + 2 ADP0 [oryzae_c] + Carbamoylphosphate0 [oryzae_c]
   Genes: oryzae_NC_016616_1_3281419_3278219

flavin biosynthesis IV (mammalian)
1. ATP:riboflavin 5'-phosphotransferase (oryzae_RBFK_oryzae_c), EC 2.7.1.26
   ATP0 [oryzae_c] + Riboflavin0 [oryzae_c] + 0.01 oryzae_RBFK_oryzae_c upper bound [fraction_reaction] => H+0 [oryzae_c] + ADP0 [oryzae_c] + FMN0 [oryzae_c]
   Genes: oryzae_NC_016616_1_3766012_3765137
2. ATP:FMN adenylyltransferase (oryzae_AFAT_oryzae_c), EC 2.7.7.2
   ATP0 [oryzae_c] + FMN0 [oryzae_c] + 0.01 oryzae_AFAT_oryzae_c upper bound [fraction_reaction] <=> PPi0 [oryzae_c] + FAD0 [oryzae_c] + 0.01 oryzae_AFAT_oryzae_c lower bound [fraction_reaction]
   Genes: oryzae_NC_016616_1_3766012_3765137

ethylene biosynthesis I (plants)
1. ATP:L-methionine S-adenosyltransferase (oryzae_MATm_oryzae_c), EC 2.5.1.6, 2.4.2.13
   H2O0 [oryzae_c] + ATP0 [oryzae_c] + L-Methionine0 [oryzae_c] + 0.01 oryzae_MATm_oryzae_c upper bound [fraction_reaction] => PPi0 [oryzae_c] + Phosphate0 [oryzae_c] + H+0 [oryzae_c] + S-Adenosyl-L-methionine0 [oryzae_c]
   Genes: oryzae_NC_016616_1_640243_639089
2. S-adenosyl-L-methionine methylthioadenosine-lyase (1-aminocyclopropane-1-carboxylate-forming) (oryzae_ACPCS_oryzae_c), EC 4.4.1.14
   S-Adenosyl-L-methionine0 [oryzae_c] + 0.01 oryzae_ACPCS_oryzae_c upper bound [fraction_reaction] <=> H+0 [oryzae_c] + 5-Methylthioadenosine0 [oryzae_c] + 1-Aminocyclopropane-1arboxylate0 [oryzae_c] + 0.01 oryzae_ACPCS_oryzae_c lower bound [fraction_reaction]
   Genes: oryzae_NC_016616_1_3619149_3618037

L-methionine degradation I (to L-homocysteine)
1. ATP:L-methionine S-adenosyltransferase (oryzae_MATm_oryzae_c), EC 2.5.1.6, 2.4.2.13
   H2O0 [oryzae_c] + ATP0 [oryzae_c] + L-Methionine0 [oryzae_c] + 0.01 oryzae_MATm_oryzae_c upper bound [fraction_reaction] => PPi0 [oryzae_c] + Phosphate0 [oryzae_c] + H+0 [oryzae_c] + S-Adenosyl-L-methionine0 [oryzae_c]
   Genes: oryzae_NC_016616_1_640243_639089

2'-deoxymugineic acid phytosiderophore biosynthesis
1. ATP:L-methionine S-adenosyltransferase (oryzae_MATm_oryzae_c), EC 2.5.1.6, 2.4.2.13
   H2O0 [oryzae_c] + ATP0 [oryzae_c] + L-Methionine0 [oryzae_c] + 0.01 oryzae_MATm_oryzae_c upper bound [fraction_reaction] => PPi0 [oryzae_c] + Phosphate0 [oryzae_c] + H+0 [oryzae_c] + S-Adenosyl-L-methionine0 [oryzae_c]
   Genes: oryzae_NC_016616_1_640243_639089

S-adenosyl-L-methionine biosynthesis
1. ATP:L-methionine S-adenosyltransferase (oryzae_MATm_oryzae_c), EC 2.5.1.6, 2.4.2.13
   H2O0 [oryzae_c] + ATP0 [oryzae_c] + L-Methionine0 [oryzae_c] + 0.01 oryzae_MATm_oryzae_c upper bound [fraction_reaction] => PPi0 [oryzae_c] + Phosphate0 [oryzae_c] + H+0 [oryzae_c] + S-Adenosyl-L-methionine0 [oryzae_c]
   Genes: oryzae_NC_016616_1_640243_639089

adenosine nucleotides degradation III
1. AMP phosphoribohydrolase (oryzae_rxn00131_oryzae_c0_oryzae_c), EC 3.2.2.4
   H2O0 [oryzae_c] + AMP0 [oryzae_c] + 0.01 oryzae_rxn00131_oryzae_c0_oryzae_c upper bound [fraction_reaction] => ribose-5-phosphate0 [oryzae_c] + Adenine0 [oryzae_c]
   Genes: oryzae_NC_016616_1_1005583_1006161
2. AMP phosphoribohydrolase (oryzae_rxn15018_oryzae_c0_oryzae_c), EC 3.2.2.4
   H2O0 [oryzae_c] + AMP0 [oryzae_c] + 0.01 oryzae_rxn15018_oryzae_c0_oryzae_c upper bound [fraction_reaction] => Adenine0 [oryzae_c] + alpha-D-Ribose 5-phosphate0 [oryzae_c]
   Genes: oryzae_NC_016616_1_1005583_1006161

L-lactaldehyde degradation (aerobic)
1. pyruvaldehyde:NAD+ oxidoreductase (oryzae_rxn00149_oryzae_c0_oryzae_c), EC 1.2.1.22
   H2O0 [oryzae_c] + NAD0 [oryzae_c] + 2-Oxopropanal0 [oryzae_c] + 0.01 oryzae_rxn00149_oryzae_c0_oryzae_c upper bound [fraction_reaction] => 2 H+0 [oryzae_c] + Pyruvate0 [oryzae_c] + NADH0 [oryzae_c]
   Genes: oryzae_NC_016616_1_104455_103046 or oryzae_NC_016616_1_1524762_1526264 or oryzae_NC_016616_1_445448_444015
2. (S)-lactaldehyde:NAD+ oxidoreductase (oryzae_LCADi_oryzae_c), EC 1.2.1.21
   H2O0 [oryzae_c] + NAD0 [oryzae_c] + L-Lactaldehyde0 [oryzae_c] + 0.01 oryzae_LCADi_oryzae_c upper bound [fraction_reaction] => 2 H+0 [oryzae_c] + NADH0 [oryzae_c] + L-Lactate0 [oryzae_c]
   Genes: oryzae_NC_016616_1_104455_103046 or oryzae_NC_016616_1_1524762_1526264 or oryzae_NC_016616_1_445448_444015

methylglyoxal degradation VII
1. pyruvaldehyde:NAD+ oxidoreductase (oryzae_rxn00149_oryzae_c0_oryzae_c), EC 1.2.1.22
   H2O0 [oryzae_c] + NAD0 [oryzae_c] + 2-Oxopropanal0 [oryzae_c] + 0.01 oryzae_rxn00149_oryzae_c0_oryzae_c upper bound [fraction_reaction] => 2 H+0 [oryzae_c] + Pyruvate0 [oryzae_c] + NADH0 [oryzae_c]
   Genes: oryzae_NC_016616_1_104455_103046 or oryzae_NC_016616_1_1524762_1526264 or oryzae_NC_016616_1_445448_444015
2. (R)-Lactaldehyde:NAD+ 2-oxidoreductase (oryzae_LCADi_D_oryzae_c), EC 1.2.1.47
   H2O0 [oryzae_c] + NAD0 [oryzae_c] + D-Lactaldehyde0 [oryzae_c] + 0.01 oryzae_LCADi_D_oryzae_c upper bound [fraction_reaction] => 2 H+0 [oryzae_c] + NADH0 [oryzae_c] + D-Lactate0 [oryzae_c]
   Genes: oryzae_NC_016616_1_104455_103046 or oryzae_NC_016616_1_1524762_1526264 or oryzae_NC_016616_1_445478_444012

L-malate degradation II
1. (S)-malate:NAD+ oxidoreductase (decarboxylating) (oryzae_ME1_oryzae_c), EC 1.1.1.38
   NAD0 [oryzae_c] + L-Malate0 [oryzae_c] + 0.01 oryzae_ME1_oryzae_c upper bound [fraction_reaction] => CO20 [oryzae_c] + Pyruvate0 [oryzae_c] + NADH0 [oryzae_c]
   Genes: oryzae_NC_016616_1_130682_129516 or oryzae_NC_016616_1_547946_549199
2. oxaloacetate carboxy-lyase (pyruvate-forming) (oryzae_OAADC_oryzae_c), EC 1.1.1.40
   H+0 [oryzae_c] + Oxaloacetate0 [oryzae_c] + 0.01 oryzae_OAADC_oryzae_c upper bound [fraction_reaction] => CO20 [oryzae_c] + Pyruvate0 [oryzae_c]
   Genes: oryzae_NC_016616_1_130727_129522 or oryzae_NC_016616_1_547946_549199 or NC_016616_1_8436_8924

L-serine degradation
1. L-serine ammonia-lyase (oryzae_SERD_L_oryzae_c), EC 4.3.1.19, 4.2.1.16
   L-Serine0 [oryzae_c] + 0.01 oryzae_SERD_L_oryzae_c upper bound [fraction_reaction] => Pyruvate0 [oryzae_c] + NH30 [oryzae_c]

acetate and ATP formation from acetyl-CoA II
1. Acetate:CoA ligase (ADP-forming) (oryzae_rxn00172_oryzae_c0_oryzae_c), EC 6.2.1.13
   ATP0 [oryzae_c] + CoA0 [oryzae_c] + Acetate0 [oryzae_c] + 0.01 oryzae_rxn00172_oryzae_c0_oryzae_c upper bound [fraction_reaction] <=> Phosphate0 [oryzae_c] + ADP0 [oryzae_c] + Acetyl-CoA0 [oryzae_c] + 0.01 oryzae_rxn00172_oryzae_c0_oryzae_c lower bound [fraction_reaction]
   Genes: oryzae_NC_016616_1_2326440_2323831
2. Propanoate:CoA ligase (ADP-forming) (oryzae_rxn00669_oryzae_c0_oryzae_c), EC 6.2.1.13
   ATP0 [oryzae_c] + CoA0 [oryzae_c] + Propionate0 [oryzae_c] + 0.01 oryzae_rxn00669_oryzae_c0_oryzae_c upper bound [fraction_reaction] <=> Phosphate0 [oryzae_c] + ADP0 [oryzae_c] + Propionyl-CoA0 [oryzae_c] + 0.01 oryzae_rxn00669_oryzae_c0_oryzae_c lower bound [fraction_reaction]
   Genes: oryzae_NC_016616_1_2326440_2323831

methoxylated aromatic compound degradation II
1. Acetate:CoA ligase (ADP-forming) (oryzae_rxn00172_oryzae_c0_oryzae_c), EC 6.2.1.13
   ATP0 [oryzae_c] + CoA0 [oryzae_c] + Acetate0 [oryzae_c] + 0.01 oryzae_rxn00172_oryzae_c0_oryzae_c upper bound [fraction_reaction] <=> Phosphate0 [oryzae_c] + ADP0 [oryzae_c] + Acetyl-CoA0 [oryzae_c] + 0.01 oryzae_rxn00172_oryzae_c0_oryzae_c lower bound [fraction_reaction]
   Genes: oryzae_NC_016616_1_2326440_2323831
2. Propanoate:CoA ligase (ADP-forming) (oryzae_rxn00669_oryzae_c0_oryzae_c), EC 6.2.1.13
   ATP0 [oryzae_c] + CoA0 [oryzae_c] + Propionate0 [oryzae_c] + 0.01 oryzae_rxn00669_oryzae_c0_oryzae_c upper bound [fraction_reaction] <=> Phosphate0 [oryzae_c] + ADP0 [oryzae_c] + Propionyl-CoA0 [oryzae_c] + 0.01 oryzae_rxn00669_oryzae_c0_oryzae_c lower bound [fraction_reaction]
   Genes: oryzae_NC_016616_1_2326440_2323831

sulfoacetaldehyde degradation I
1. acetyl-CoA:phosphate acetyltransferase (oryzae_PTAr_oryzae_c), EC 2.3.1.8
   Phosphate0 [oryzae_c] + Acetyl-CoA0 [oryzae_c] + 0.01 oryzae_PTAr_oryzae_c upper bound [fraction_reaction] <=> CoA0 [oryzae_c] + Acetylphosphate0 [oryzae_c] + 0.01 oryzae_PTAr_oryzae_c lower bound [fraction_reaction]
   Genes: oryzae_NC_016616_1_3244409_3245200
2. acetyl-phosphate:sulfite S-acetyltransferase (acyl-phosphate hydrolysing, 2-oxoethyl-forming) (oryzae_rxn03923_oryzae_c0_oryzae_c), EC 2.3.3.15, 4.4.1.12
   Phosphate0 [oryzae_c] + Sulfoacetaldehyde0 [oryzae_c] + 0.01 oryzae_rxn03923_oryzae_c0_oryzae_c upper bound [fraction_reaction] => Acetylphosphate0 [oryzae_c] + Sulfite0 [oryzae_c]
   Genes: oryzae_NC_016616_1_3796853_3795120

sulfolactate degradation II
1. acetyl-CoA:phosphate acetyltransferase (oryzae_PTAr_oryzae_c), EC 2.3.1.8
   Phosphate0 [oryzae_c] + Acetyl-CoA0 [oryzae_c] + 0.01 oryzae_PTAr_oryzae_c upper bound [fraction_reaction] <=> CoA0 [oryzae_c] + Acetylphosphate0 [oryzae_c] + 0.01 oryzae_PTAr_oryzae_c lower bound [fraction_reaction]
   Genes: oryzae_NC_016616_1_3244409_3245200
2. acetyl-phosphate:sulfite S-acetyltransferase (acyl-phosphate hydrolysing, 2-oxoethyl-forming) (oryzae_rxn03923_oryzae_c0_oryzae_c), EC 2.3.3.15, 4.4.1.12
   Phosphate0 [oryzae_c] + Sulfoacetaldehyde0 [oryzae_c] + 0.01 oryzae_rxn03923_oryzae_c0_oryzae_c upper bound [fraction_reaction] => Acetylphosphate0 [oryzae_c] + Sulfite0 [oryzae_c]
   Genes: oryzae_NC_016616_1_3796853_3795120

L-alanine degradation II (to D-lactate)
1. L-glutamate:NAD+ oxidoreductase (deaminating) (oryzae_GDH_oryzae_c), EC 1.4.1.3
   H+0 [oryzae_c] + NH30 [oryzae_c] + 2-Oxoglutarate0 [oryzae_c] + NADPH0 [oryzae_c] + 0.01 oryzae_GDH_oryzae_c lower bound [fraction_reaction] => H2O0 [oryzae_c] + L-Glutamate0 [oryzae_c] + NADP0 [oryzae_c]
   Genes: oryzae_NC_016616_1_3445282_3446616
2. L-Alanine:2-oxoglutarate aminotransferase (oryzae_ALATA_L_oryzae_c), EC 2.6.1.2
   2-Oxoglutarate0 [oryzae_c] + L-Alanine0 [oryzae_c] + 0.01 oryzae_ALATA_L_oryzae_c upper bound [fraction_reaction] <=> Pyruvate0 [oryzae_c] + L-Glutamate0 [oryzae_c] + 0.01 oryzae_ALATA_L_oryzae_c lower bound [fraction_reaction]
   Genes: oryzae_NC_016616_1_3112555_3111344

L-glutamate degradation I
1. L-glutamate:NAD+ oxidoreductase (deaminating) (oryzae_GDH_oryzae_c), EC 1.4.1.3
   H+0 [oryzae_c] + NH30 [oryzae_c] + 2-Oxoglutarate0 [oryzae_c] + NADPH0 [oryzae_c] + 0.01 oryzae_GDH_oryzae_c lower bound [fraction_reaction] => H2O0 [oryzae_c] + L-Glutamate0 [oryzae_c] + NADP0 [oryzae_c]
   Genes: oryzae_NC_016616_1_3445282_3446616

L-glutamate biosynthesis II
1. L-glutamate:NAD+ oxidoreductase (deaminating) (oryzae_GDH_oryzae_c), EC 1.4.1.3
   H+0 [oryzae_c] + NH30 [oryzae_c] + 2-Oxoglutarate0 [oryzae_c] + NADPH0 [oryzae_c] + 0.01 oryzae_GDH_oryzae_c lower bound [fraction_reaction] => H2O0 [oryzae_c] + L-Glutamate0 [oryzae_c] + NADP0 [oryzae_c]
   Genes: oryzae_NC_016616_1_3445282_3446616
2. L-Glutamate:NADP+ oxidoreductase (deaminating) (oryzae_GDH_nadp_oryzae_c), EC 1.4.1.4
   H2O0 [oryzae_c] + L-Glutamate0 [oryzae_c] + NADP0 [oryzae_c] + 0.01 oryzae_GDH_nadp_oryzae_c upper bound [fraction_reaction] <=> H+0 [oryzae_c] + NH30 [oryzae_c] + 2-Oxoglutarate0 [oryzae_c] + NADPH0 [oryzae_c] + 0.01 oryzae_GDH_nadp_oryzae_c lower bound [fraction_reaction]
   Genes: oryzae_NC_016616_1_1135293_1139954 and oryzae_NC_016616_1_1139961_1141424

L-glutamate degradation X
1. L-glutamate:NAD+ oxidoreductase (deaminating) (oryzae_GDH_oryzae_c), EC 1.4.1.3
   H+0 [oryzae_c] + NH30 [oryzae_c] + 2-Oxoglutarate0 [oryzae_c] + NADPH0 [oryzae_c] + 0.01 oryzae_GDH_oryzae_c lower bound [fraction_reaction] => H2O0 [oryzae_c] + L-Glutamate0 [oryzae_c] + NADP0 [oryzae_c]
   Genes: oryzae_NC_016616_1_3445282_3446616
2. L-Glutamate:NADP+ oxidoreductase (deaminating) (oryzae_GDH_nadp_oryzae_c), EC 1.4.1.4
   H2O0 [oryzae_c] + L-Glutamate0 [oryzae_c] + NADP0 [oryzae_c] + 0.01 oryzae_GDH_nadp_oryzae_c upper bound [fraction_reaction] <=> H+0 [oryzae_c] + NH30 [oryzae_c] + 2-Oxoglutarate0 [oryzae_c] + NADPH0 [oryzae_c] + 0.01 oryzae_GDH_nadp_oryzae_c lower bound [fraction_reaction]
   Genes: oryzae_NC_016616_1_1135293_1139954 and oryzae_NC_016616_1_1139961_1141424

ethene biosynthesis IV (engineered)
1. L-glutamate:NAD+ oxidoreductase (deaminating) (oryzae_GDH_oryzae_c), EC 1.4.1.3
   H+0 [oryzae_c] + NH30 [oryzae_c] + 2-Oxoglutarate0 [oryzae_c] + NADPH0 [oryzae_c] + 0.01 oryzae_GDH_oryzae_c lower bound [fraction_reaction] => H2O0 [oryzae_c] + L-Glutamate0 [oryzae_c] + NADP0 [oryzae_c]
   Genes: oryzae_NC_016616_1_3445282_3446616

L-glutamate biosynthesis III
1. L-Glutamate:NADP+ oxidoreductase (deaminating) (oryzae_GDH_nadp_oryzae_c), EC 1.4.1.4
   H2O0 [oryzae_c] + L-Glutamate0 [oryzae_c] + NADP0 [oryzae_c] + 0.01 oryzae_GDH_nadp_oryzae_c upper bound [fraction_reaction] <=> H+0 [oryzae_c] + NH30 [oryzae_c] + 2-Oxoglutarate0 [oryzae_c] + NADPH0 [oryzae_c] + 0.01 oryzae_GDH_nadp_oryzae_c lower bound [fraction_reaction]
   Genes: oryzae_NC_016616_1_1135293_1139954 and oryzae_NC_016616_1_1139961_1141424

L-glutamine biosynthesis I
1. L-Glutamate:ammonia ligase (ADP-forming) (oryzae_GALh_oryzae_c), EC 6.3.1.2
   NH30 [oryzae_c] + ATP0 [oryzae_c] + L-Glutamate0 [oryzae_c] + 0.01 oryzae_GALh_oryzae_c upper bound [fraction_reaction] => Phosphate0 [oryzae_c] + H+0 [oryzae_c] + ADP0 [oryzae_c] + L-Glutamine0 [oryzae_c]
   Genes: oryzae_NC_016616_1_1080947_1082335